357276.0 (lanl/friendlyNets): Nicotinate and nicotinamide metabolism
Organism: Phocaeicola dorei
15 reactions and 15 genes.
The model file names no subsystems; reactions are grouped by the subsystem or pathway that their identifiers have in BiGG, VMH, KEGG or MetaCyc, so a group may be only a fragment of its pathway.

1. NAD+ phosphohydrolase, EC 3.6.1.22, 3.6.1.9
   H2O + NAD => AMP + 2 H+ + Nicotinamide ribonucleotide  (cytosol)
   Genes: nudC

2. Nicotinamide ribonucleotide phosphohydrolase, EC 3.1.3.5
   Nicotinamide ribonucleotide + H2O => N-Ribosylnicotinamide + Phosphate  (cytosol)
   Genes: GKD17_RS16925 or GKD17_RS08125 or GKD17_RS16920 or surE

3. N-Ribosylnicotinamide:orthophosphate ribosyltransferase, EC 2.4.2.1
   Phosphate + N-Ribosylnicotinamide <=> Nicotinamide + H+ + Ribose 1-phosphate  (cytosol)
   Genes: WP_007851190.1 or WP_007844403.1 or WP_007851190.1

4. Nicotinate D-ribonucleoside:orthophosphate ribosyltransferase, EC 2.4.2.1
   Phosphate + Nicotinate D-ribonucleoside <=> Niacin + H+ + Ribose 1-phosphate  (cytosol)
   Genes: WP_007844403.1 or WP_007851190.1

5. Nicotinate D-ribonucleotide:diphosphate phosphoribosyltransferase, EC 2.4.2.11
   PRPP + Niacin => PPi + Nicotinate ribonucleotide  (cytosol)

6. Nicotinate D-ribonucleotide phosphohydrolase, EC 3.1.3.5
   Nicotinate ribonucleotide + H2O => Nicotinate D-ribonucleoside + Phosphate  (cytosol)
   Genes: surE or GKD17_RS16925 or GKD17_RS08125 or GKD17_RS16920 or GKD17_RS09170

7. nicotinate D-ribonucleoside ribohydrolase
   H2O + Nicotinate D-ribonucleoside => H+ + D-Ribose + Niacin  (cytosol)

8. Nicotinamide-D-ribonucleotide amidohydrolase, EC 3.5.1.42
   H2O + Nicotinamide ribonucleotide <=> NH3 + Nicotinate ribonucleotide  (cytosol)
   Genes: GKD17_RS11480

9. ATP:nicotinamide-nucleotide adenylyltransferase, EC 2.7.7.1, 2.7.7.18
   ATP + Nicotinate ribonucleotide <=> Deamido-NAD + PPi  (cytosol)
   Genes: WP_007842183.1

10. deamido-NAD+:ammonia ligase (AMP-forming), EC 6.3.1.5, 6.3.5.1
   ATP + NH3 + Deamido-NAD => NAD + PPi + AMP + 2 H+  (cytosol)
   Genes: GKD17_RS05225

11. ATP:nicotinamide-nucleotide adenylyltransferase, EC 2.7.7.1, 2.7.7.18
   ATP + Nicotinamide ribonucleotide => NAD + PPi  (cytosol)
   Genes: WP_007842183.1

12. ATP:NAD+ 2'-phosphotransferase, EC 2.7.1.23
   ATP + NAD => NADP + ADP + H+  (cytosol)
   Genes: GKD17_RS18560

13. L-aspartate:oxygen oxidoreductase, EC 1.4.3.16
   O2 + L-Aspartate => H2O2 + H+ + Iminoaspartate  (cytosol)
   Genes: WP_117682188.1

14. glycerone phosphate:iminosuccinate alkyltransferase (cyclizing), EC 2.5.1.72
   Glycerone-phosphate + Iminoaspartate => Quinolinate + 2 H2O + Phosphate  (cytosol)
   Genes: WP_038608328.1

15. Nicotinate-nucleotide:pyrophosphate phosphoribosyltransferase (carboxylating), EC 2.4.2.19
   H+ + PRPP + Quinolinate => CO2 + PPi + Nicotinate ribonucleotide  (cytosol)
   Genes: nadC

Genes: WP_038608328.1, surE, GKD17_RS16925, GKD17_RS08125, GKD17_RS16920, GKD17_RS09170, GKD17_RS11480, nadC, WP_007842183.1, WP_007851190.1, WP_007844403.1, nudC, GKD17_RS18560, WP_117682188.1, GKD17_RS05225